Pathway: Methane metabolism - Bradyrhizobium sp. RDM4
KEGG pathway brar00680
Organism: Bradyrhizobium sp. RDM4 (Prokaryotes > Bacteria > Alphaproteobacteria > Bradyrhizobium)
Projected from a reference pathway through KEGG orthologs, so not all of it need apply to this organism.
Only part of this genome's gene assignments is listed here.
Class: Metabolism > Energy metabolism

Reactions
  Phosphoenolpyruvate => Oxaloacetate. Orthophosphate + Oxaloacetate <=> H2O + Phosphoenolpyruvate + CO2 (R00345, EC 4.1.1.31). Catalysed by phosphoenolpyruvate carboxylase: ppc (ACKN7S_35035).
  Oxaloacetate => (S)-Malate. (S)-Malate + NAD+ <=> Oxaloacetate + NADH + H+ (R00342, EC 1.1.1.37). Catalysed by malate dehydrogenase: mdh (ACKN7S_07960).
  Acetate <=> Acetyl-CoA. ATP + Acetate + CoA <=> AMP + Diphosphate + Acetyl-CoA (R00235, EC 6.2.1.1). Catalysed by acetyl-CoA synthetase: acs (ACKN7S_08530), acs (ACKN7S_28535).
  (2R)-3-Sulfolactate => 3-Sulfopyruvate. (2R)-3-Sulfolactate + NAD+ <=> 3-Sulfopyruvate + NADH + H+ (R07136, EC 1.1.1.37). Catalysed by malate dehydrogenase: mdh.
  D-Fructose 1,6-bisphosphate => D-Fructose 6-phosphate. D-Fructose 1,6-bisphosphate + H2O <=> D-Fructose 6-phosphate + Orthophosphate (R00762, EC 3.1.3.11). Catalysed by fructose-1,6-bisphosphatase II / sedoheptulose-1,7-bisphosphatase: glpX (ACKN7S_30040).
  Formaldehyde <=> S-(Hydroxymethyl)glutathione. Glutathione + Formaldehyde <=> S-(Hydroxymethyl)glutathione (R06982, EC 4.4.1.22). Catalysed by S-(hydroxymethyl)glutathione synthase: gfa (ACKN7S_20460).
  S-(Hydroxymethyl)glutathione => S-Formylglutathione. S-(Hydroxymethyl)glutathione + NAD+ <=> S-Formylglutathione + NADH + H+ (R06983, EC 1.1.1.284). Catalysed by S-(hydroxymethyl)glutathione dehydrogenase / alcohol dehydrogenase: ACKN7S_11780.
  S-Formylglutathione => Formate. S-Formylglutathione + H2O <=> Formate + Glutathione (R00527, EC 3.1.2.12). Catalysed by S-formylglutathione hydrolase: fghA (ACKN7S_20600).
